One subsystem of P3_C8 (Mvgnu/glyclact), a genome-scale metabolic model of an organism or community that the file does not name: 43 reactions and 16 genes.
The model file names no subsystems; reactions are grouped by the subsystem or pathway that their identifiers have in BiGG, VMH, KEGG or MetaCyc, so a group may be only a fragment of its pathway.

1. 2-Acetolactate methylmutase
   (S)-2-Acetolactate => 2-Oxo-3-hydroxyisovalerate  (cytosol)
   Genes: BCBOFKEN_05713

2. (R)-2,3-Dihydroxy-3-methylbutanoate:NADP+ oxidoreductase
   (R)-2,3-Dihydroxy-3-methylbutanoate + NADP+ <=> 2-Oxo-3-hydroxyisovalerate + H+ + NADPH  (cytosol)
   Genes: BCBOFKEN_05713

3. O3-Acetyl-L-serine acetate-lyase (adding hydrogen sulfide)
   O-Acetyl-L-serine + Reduced thioredoxin + Thiosulfate => Acetate + L-Cysteine + Sulfite + Oxidized thioredoxin + H+  (cytosol)
   Genes: BCBOFKEN_00967

4. Aspartate transaminase
   2-Oxoglutarate + L-Cysteine => L-Glutamate + Mercaptopyruvate  (cytosol)

5. Aminopeptidase
   Ala L glu L + H2O <=> L-Alanine + L-Glutamate  (cytosol)
   Genes: BCBOFKEN_00172

6. L-alanine dehydrogenase, EC 1.4.1.1
   L-Alanine + H2O + NAD+ => H+ + NADH + Ammonium + Pyruvate  (cytosol)
   Genes: BCBOFKEN_03426
   Rhea 18405, 18406; KEGG R00396; MetaNetX MNXR95687

7. Aminopeptidase
   Ala-Gln + H2O <=> L-Alanine + L-Glutamine  (cytosol)
   Genes: BCBOFKEN_00172

8. Aminopeptidase
   Ala L asp L + H2O <=> L-Alanine + L-Aspartate  (cytosol)
   Genes: BCBOFKEN_00172

9. Aminopeptidase
   H2O + H+ + Met L ala L C8H16N2O3S <=> L-Alanine + L-Methionine  (cytosol)
   Genes: BCBOFKEN_00172

10. Aminopeptidase
   Ala-L-Thr-L + H2O <=> L-Alanine + L-Threonine  (cytosol)
   Genes: BCBOFKEN_00172

11. Aminopeptidase
   L-alanylglycine + H2O <=> L-Alanine + Glycine  (cytosol)
   Genes: BCBOFKEN_00172

12. Aminopeptidase
   Ala-Leu + H2O <=> L-Alanine + L-Leucine  (cytosol)
   Genes: BCBOFKEN_00172

13. Aminopeptidase
   Ala-His + H2O <=> L-Alanine + L-Histidine  (cytosol)
   Genes: BCBOFKEN_00172

14. Gly-Leu aminopeptidase
   Gly-Leu + H2O <=> Glycine + L-Leucine + H+  (cytosol)
   Genes: BCBOFKEN_00172

15. Aminopeptidase
   Gly asn L + H2O <=> L-Asparagine + Glycine  (cytosol)
   Genes: BCBOFKEN_00172

16. Aminopeptidase
   Gly asp L + H2O <=> L-Aspartate + Glycine  (cytosol)
   Genes: BCBOFKEN_00172

17. L-Aspartate 2-oxoglutarate aminotransferase
   L-Arogenate + Oxaloacetate <=> L-Aspartate + Prephenate + H+  (cytosol)
   Genes: BCBOFKEN_03084

18. Aminopeptidase
   Gly-Gln + H2O <=> L-Glutamine + Glycine  (cytosol)
   Genes: BCBOFKEN_00172

19. Carbamoyl-phosphate synthase (glutamine-hydrolysing)
   2 ATP + L-Glutamine + H2O + Bicarbonate => 2 ADP + Carbamoyl phosphate + L-Glutamate + 2 H+ + Phosphate  (cytosol)
   Genes: BCBOFKEN_00500

20. Ornithine carbamoyltransferase
   Carbamoyl phosphate + Ornithine <=> L-Citrulline + H+ + Phosphate  (cytosol)
   Genes: BCBOFKEN_03605

21. Aminopeptidase
   Gly glu L + H2O <=> L-Glutamate + Glycine  (cytosol)
   Genes: BCBOFKEN_00172

22. Ornithine transacetylase, EC 2.3.1.35
   N2-Acetyl-L-ornithine + L-Glutamate <=> N-Acetyl-L-glutamate + Ornithine  (cytosol)
   Genes: BCBOFKEN_00241
   Rhea 15349, 15350; KEGG R02282; MetaNetX MNXR102221

23. Aminopeptidase
   Gly-Met + H2O <=> Glycine + L-Methionine  (cytosol)
   Genes: BCBOFKEN_00172

24. Gly-Cys aminopeptidase
   Gly-Cys + H2O <=> L-Cysteine + Glycine + H+  (cytosol)
   Genes: BCBOFKEN_00172

25. Gly-Phe aminopeptidase
   Gly-Phe + H2O <=> Glycine + L-Phenylalanine + H+  (cytosol)
   Genes: BCBOFKEN_00172

26. Gly-Try aminopeptidase
   Gly-Tyr + H2O <=> Glycine + L-Tyrosine + H+  (cytosol)
   Genes: BCBOFKEN_00172

27. Pyridoxal-5-phosphate synthase
   Glyceraldehyde 3-phosphate + L-Glutamine + D-Ribulose 5-phosphate => L-Glutamate + 3 H2O + H+ + Phosphate + Pyridoxal 5'-phosphate  (cytosol)
   Genes: BCBOFKEN_05921

28. Phospho-threonine phosphatase
   H2O + L-Threonine O-3-phosphate <=> Phosphate + L-Threonine  (cytosol)
   Genes: BCBOFKEN_00521

29. Aminopeptidase
   Gly pro L C7H12N2O3 + H2O => Glycine + H+ + L-Proline  (cytosol)
   Genes: BCBOFKEN_00172

30. Aminopeptidase
   H2O + Proline-histidine-glutamine tripeptide => L-Glutamate + L-Histidine + L-Proline  (cytosol)
   Genes: BCBOFKEN_00172

31. Aminopeptidase
   H2O + Lysine-glutamine-glycine tripeptide => L-Glutamate + Glycine + L-Lysine  (cytosol)
   Genes: BCBOFKEN_00172

32. Aminopeptidase
   Glycine-glycine-glutamine tripeptide + H2O => L-Glutamine + 2 Glycine  (cytosol)
   Genes: BCBOFKEN_00172

33. Aminopeptidase
   H2O + Serine-glutamine-glycine tripeptide => L-Glutamate + Glycine + L-Serine  (cytosol)
   Genes: BCBOFKEN_00172

34. 3',5'-bisphosphate nucleotidase
   H2O + Adenosine 3',5'-bisphosphate => AMP + Phosphate  (cytosol)

35. 3-deoxy-D-arabino-heptulosonate 7-phosphate synthetase
   D-Erythrose 4-phosphate + H2O + Phosphoenolpyruvate => 2-Dehydro-3-deoxy-D-arabino-heptonate 7-phosphate + Phosphate  (cytosol)
   Genes: BCBOFKEN_03943

36. Homocitrate synthase
   Acetyl-CoA + 2-Oxoglutarate + H2O + 2 H+ => CoA + 2 Hydroxybutane 1 2 4 tricarboxylate C7H7O7  (cytosol)
   Genes: BCBOFKEN_04176
   MetaNetX MNXR100572

37. Histidinol-phosphatase
   H2O + L-Histidinol phosphate => L-Histidinol + Phosphate  (cytosol)
   Genes: BCBOFKEN_04082

38. 3-isopropylmalate dehydrogenase
   3-Carboxy-2-hydroxy-4-methylpentanoate + NAD+ => (2S)-2-isopropyl-3-oxosuccinate + H+ + NADH  (cytosol)
   Genes: BCBOFKEN_05711

39. (2S)-2-isopropyl-3-oxosuccinate decarboxylation (spontaneous)
   (2S)-2-isopropyl-3-oxosuccinate + H+ => 4-Methyl-2-oxopentanoate + CO2  (cytosol)

40. Phosphoribosyl-ATP pyrophosphatase
   H2O + 1-(5-Phosphoribosyl)-ATP => Diphosphate + 1-(5-Phosphoribosyl)-AMP + H+  (cytosol)
   Genes: BCBOFKEN_05701

41. 3-phosphoshikimate 1-carboxyvinyltransferase
   Phosphoenolpyruvate + Shikimate 5-phosphate <=> 5-O-(1-Carboxyvinyl)-3-phosphoshikimate + Phosphate  (cytosol)

42. Phosphoserine:homoserine phosphotransferase
   L-Homoserine + O-Phospho-L-serine => O-Phospho-L-homoserine + L-Serine  (cytosol)
   MetaNetX MNXR104599

43. Threonine synthase
   H2O + O-Phospho-L-homoserine => Phosphate + L-Threonine  (cytosol)
   Genes: BCBOFKEN_00843

Genes: BCBOFKEN_05713, BCBOFKEN_00967, BCBOFKEN_03426, BCBOFKEN_00172, BCBOFKEN_00500, BCBOFKEN_03943, BCBOFKEN_04176, BCBOFKEN_04082, BCBOFKEN_05711, BCBOFKEN_03084, BCBOFKEN_03605, BCBOFKEN_00241, BCBOFKEN_05921, BCBOFKEN_05701, BCBOFKEN_00521, BCBOFKEN_00843

Subsystem: Amino Acid Metabolism